One subsystem of SRR9274755.asm1 (Gibbons-Lab/2021_microbiome_course_data), a genome-scale metabolic model of an organism or community that the file does not name: 5 reactions and 8 genes.
The model file names no subsystems; reactions are grouped by the subsystem or pathway that their identifiers have in BiGG, VMH, KEGG or MetaCyc, so a group may be only a fragment of its pathway.

1. Aminoacetone:oxygen oxidoreductase(deaminating)(flavin-containing), EC 1.4.3.21, 1.4.3.4, 1.4.3.6
   Aminoacetone + H2O + O2 → Hydrogen peroxide + Methylglyoxal + Ammonium  (cytosol)
   Rhea 28186, 28187; KEGG R02529; MetaNetX MNXR95149

2. Aldose reductase (methylglyoxal), EC 1.1.1.-
   H+ + Methylglyoxal + NADPH → Acetol cytosol + NADP+  (cytosol)
   Genes: k141_100_15 or k141_117_6 or k141_17_30 or k141_67_66 or k141_79_153
   Rhea 27986, 27987; KEGG R02528; MetaNetX MNXR95788

3. Hydroxyacylglutathione hydrolase, EC 3.1.2.6
   H2O + (R)-S-Lactoylglutathione → Reduced glutathione + H+ + D-Lactate  (cytosol)
   Genes: k141_116_11
   Rhea 25245, 25246; KEGG R01736; MetaNetX MNXR100353

4. Lacaldehyde reductase (R-propane-1,2-diol forming), EC 1.1.1.77
   H+ + D-Lactaldehyde + NADH ⇌ (R)-Propane-1,2-diol + NAD+  (cytosol)
   Genes: k141_79_163
   Rhea 23872, 23873; KEGG R03080; MetaNetX MNXR95713

5. Methylglyoxal synthase, EC 4.2.3.3
   Dihydroxyacetone phosphate → Methylglyoxal + Phosphate  (cytosol)
   Genes: k141_100_31 (can also be spontaneous)
   Rhea 17937, 17938; KEGG R01016; MetaNetX MNXR101551

Subsystem: Methylglyoxal Metabolism